Folate biosynthesis in an organism or community that the file does not name
Subsystem of SRR9222181.asm1 (Gibbons-Lab/2021_microbiome_course_data), a genome-scale metabolic model of an organism or community that the file does not name. It holds 7 reactions and 5 genes.
The model file names no subsystems; reactions are grouped by the subsystem or pathway that their identifiers have in BiGG, VMH, KEGG or MetaCyc, so a group may be only a fragment of its pathway.

reaction | equation | compartment | EC | gene rule | PMID
DACL | 4-aminobenzoate-glutamate + H2O + H+ <-> 4-Aminobenzoate + D-Glutamate | cytosol | - | k141_278_40 | -
DHPS: Dihydropteroate synthase | 2 Amino 4 hydroxy 6 hydroxymethyl 7 8 dihydropteridine + 4-Aminobenzoate -> Dihydropteroate + H2O | cytosol | - | k141_283_7 | -
DHFOR: Dihydrofolate:NAD+ oxidoreductase | Folate + H+ + NADH -> 7,8-Dihydrofolate + NAD+ | cytosol | 1.5.1.3 | k141_360_8 or k141_360_9 | -
DHNPA_1: Dihydroneopterin aldolase | Dihydroneopterin -> 2 Amino 4 hydroxy 6 hydroxymethyl 7 8 dihydropteridine + Glycolaldehyde | cytosol | - | k141_278_31 | -
PABB | Chorismate + Ammonium -> 4-amino-4-deoxychorismate + H2O | cytosol | 2.6.1.85 | - | -
THFOR1: 5,6,7,8-Tetrahydrofolate:NAD+ oxidoreductase | Folate + 2 H+ + 2 NADH -> 2 NAD+ + 5,6,7,8-Tetrahydrofolate | cytosol | 1.5.1.3 | k141_360_8 or k141_360_9 | -
THFOR2: 5,6,7,8-Tetrahydrofolate:NADP+ oxidoreductase | Folate + 2 H+ + 2 NADPH -> 2 NADP+ + 5,6,7,8-Tetrahydrofolate | cytosol | 1.5.1.3 | k141_360_8 or k141_360_9 | -

Genes: k141_278_40, k141_360_8, k141_360_9, k141_278_31, k141_283_7